SRR9220717.asm1 (Gibbons-Lab/2021_microbiome_course_data): Alternate Carbon and Nitrogen source, D Amino acids Metabolism
Organism: an organism or community that the file does not name
9 reactions and 2 genes.
The model file names no subsystems; reactions are grouped by the subsystem or pathway that their identifiers have in BiGG, VMH, KEGG or MetaCyc, so a group may be only a fragment of its pathway.

- Flavin adenine dinucleotide oxidized + H2O + D Valine + 2 H+ -> 3-Methyl-2-oxobutanoate + Flavin adenine dinucleotide reduced + Ammonium in the cytosol. D Amino acid dehydrogenase  val D, encoded by k141_54_54.
- D-Arginine + Flavin adenine dinucleotide oxidized + H2O -> 2-Oxoarginine + Flavin adenine dinucleotide reduced + Ammonium in the cytosol. D Amino acid dehydrogenase  arg D, encoded by k141_54_54.
- Flavin adenine dinucleotide oxidized + H2O + D-Ornithine -> 5-Amino-2-oxopentanoate + Flavin adenine dinucleotide reduced + Ammonium in the cytosol. D Amino acid dehydrogenase  orn D, encoded by k141_54_54.
- Flavin adenine dinucleotide oxidized + D-Proline -> 1-Pyrroline-2-carboxylate + Flavin adenine dinucleotide reduced in the cytosol. D Amino acid dehydrogenase  pro D, encoded by k141_54_54.
- 1-Pyrroline-2-carboxylate + 2 H+ + Nicotinamide adenine dinucleotide phosphate - reduced -> Nicotinamide adenine dinucleotide phosphate + L-Proline in the cytosol. Delta1 piperideine 2 carboxylate reductase, no gene assigned.
- Flavin adenine dinucleotide oxidized + H2O + D-Serine -> Flavin adenine dinucleotide reduced + Hydroxypyruvate + Ammonium in the cytosol. D Amino acid dehydrogenase  ser D, encoded by k141_54_54.
- L-Cysteine <-> D-Cysteine in the cytosol. Cysteine racemase, encoded by k141_118_47.
- L-Methionine <-> D-Methionine in the cytosol. Methionine racemase, encoded by k141_118_47.
- Flavin adenine dinucleotide oxidized + H2O + D-Methionine -> 2-keto-4-methylthiobutyrate + Flavin adenine dinucleotide reduced + Ammonium in the cytosol. D Amino acid dehydrogenase  D met, encoded by k141_54_54.

Genes: k141_54_54, k141_118_47